A KEGG organism pathway
Organism: Sulfitobacter sp. OXR-159 (Prokaryotes > Bacteria > Alphaproteobacteria > Sulfitobacter)
Genes are placed on KEGG's reference pathway by orthology. The organism may not use every step.
Only part of this genome's gene assignments is listed here.

Reactions:
  Cobalt-precorrin 4 => Cobalt-precorrin 5A. Cobalt-precorrin 4 + S-Adenosyl-L-methionine <=> Cobalt-precorrin 5A + S-Adenosyl-L-homocysteine (R05810, EC 2.1.1.271). Catalysed by precorrin-4/cobalt-precorrin-4 C11-methyltransferase: cobM (T8A63_17550).
  Precorrin 4 => Precorrin 5. S-Adenosyl-L-methionine + Precorrin 4 <=> S-Adenosyl-L-homocysteine + Precorrin 5 (R05181, EC 2.1.1.133). Catalysed by precorrin-4/cobalt-precorrin-4 C11-methyltransferase: cobM.
  Hydrogenobyrinate a,c diamide => Cob(II)yrinate a,c diamide. Hydrogenobyrinate a,c diamide + Cobalt ion + ATP + H2O <=> Cob(II)yrinate a,c diamide + Orthophosphate + ADP + H+ (R05227, EC 6.6.1.2). Catalysed by cobaltochelatase CobT: cobT (T8A63_05730).
  L-Glutamate => L-Glutamyl-tRNA(Glu). tRNA(Glu) + L-Glutamate + ATP <=> L-Glutamyl-tRNA(Glu) + Diphosphate + AMP (R05578, EC 6.1.1.17). Catalysed by glutamyl-tRNA synthetase: gltX (T8A63_09925), gltX (T8A63_15970).
  Glycine => 5-Aminolevulinate. Succinyl-CoA + Glycine <=> 5-Aminolevulinate + CoA + CO2 (R00830, EC 2.3.1.37). Catalysed by 5-aminolevulinate synthase: hemA (T8A63_06345).

Name of this pathway: Porphyrin metabolism - Sulfitobacter sp. OXR-159
KEGG pathway sulq00860
Class: Metabolism > Metabolism of cofactors and vitamins

Porphyrins are a group of chemical compounds with the backbone ring structure consisting of four linked pyrrole units. Metal complexes of porphyrins, as well as those of corrinoids with the one-carbon shorter ring structure, play important biological roles. They include iron-containing heme, magnesium-containing chlorophyll, nickel-containing coenzyme F430 and cobalt-containing cobamide (such as vitamin B12 coenzyme) as shown in this map.
